One subsystem of AGORA2 Streptococcus infantis SK1076, a genome-scale metabolic model of Streptococcus infantis SK1076, version 2.01: 3 reactions and 4 genes.

- N-Formimidoyl-L-glutamate + Water + proton -> Formamide + L-glutamate in the cytosol. formimidoylglutamase (EC 3.5.3.8), encoded by HMPREF9967_RS08835.
- proton + L-histidine -> Carbon dioxide + Histamine in the cytosol. Histidine Decarboxylase (EC 4.1.1.22, 4.1.1.28), encoded by WP_006150594.1 or HMPREF9967_RS07480.
- Water + N-Formyl-L-aspartate <-> L-aspartate + Formate in the cytosol. N-Formyl-L-aspartate amidohydrolase, encoded by HMPREF9967_RS04700.

Genes: HMPREF9967_RS08835, WP_006150594.1, HMPREF9967_RS07480, HMPREF9967_RS04700

Subsystem: Histidine metabolism